# De Novo Triacylglycerol Biosynthesis TG(18:1(9Z)/22:0/22:2(13Z,16Z)) (SMP0090608, PW091628)

Organism: Rattus norvegicus
Category: Metabolic

## Description
A triglyceride (TG, triacylglycerol, TAG, or triacylglyceride) is an ester derived from glycerol and three fatty acids. Triglycerides are the main constituents of body fat in humans and other animals, as well as vegetable fat. They are also present in the blood to enable the bidirectional transference of adipose fat and blood glucose from the liver, and are a major component of human skin oils (Wikipedia). De novo biosynthesis of triglycerides is also known as the phosphatidic acid pathway, and it is mainly associated with the liver and adipose tissue. All membrane-localized enzymes are coloured dark green in the image. First, dihydroxyacetone phosphate (or glycerone phosphate) from glycolysis is used by the cytosolic enzyme glycerol-3-phosphate dehydrogenase [NAD(+)] to synthesize sn-glycerol 3-phosphate. Second, the mitochondrial outer membrane enzyme glycerol-3-phosphate acyltransferase esterifies an acyl-group to the sn-1 position of sn-glycerol 3-phosphate to form 1-acyl-sn-glycerol 3-phosphate (lysophosphatidic acid or LPA). The next three steps are localized to the endoplasmic reticulum membrane. The enzyme 1-acyl-sn-glycerol-3-phosphate acyltransferase converts LPA into phosphatidic acid (1,2-diacyl-sn-glycerol 3-phosphate) by esterifying an acyl-group to the sn-2 position of the glycerol backbone. Next, magnesium-dependent phosphatidate phosphatase catalyzes the conversion of phosphatidic acid into diacylglycerol. Last, the enzyme diacylglycerol O-acyltransferase synthesizes triacylglycerol from diacylglycerol and a fatty acyl-CoA.

## Proteins
Glycerol-3-phosphate dehydrogenase [NAD(+)] (Gpd1l, D3ZAP9); Glycerol-3-phosphate acyltransferase 2, mitochondrial (Gpat2, D3ZI76); 1-acylglycerol-3-phosphate O-acyltransferase 1; Lipin 2; Diacylglycerol O-acyltransferase 1 (Dgat1, Q9ERM3)

## Metabolites
Coenzyme A; DG(18:1(9Z)/22:0/0:0); Dihydroxyacetone phosphate; Docosadienoyl-CoA; Docosanoyl-CoA; Glycerol 3-phosphate; Hydrogen Ion; LPA(18:1(9Z)/0:0); NAD; NADH; Oleoyl-CoA; PA(18:1(9Z)/22:0); Phosphate; TG(18:1(9Z)/22:0/22:2(13Z,16Z)); Water

## Steps
1. NADH + Dihydroxyacetone phosphate + Hydrogen Ion => NAD + Glycerol 3-phosphate; catalysed by Glycerol-3-phosphate dehydrogenase [NAD(+)], cytoplasmic (Gpd1l)
2. Oleoyl-CoA + Glycerol 3-phosphate => Coenzyme A + LPA(18:1(9Z)/0:0); catalysed by Glycerol-3-phosphate acyltransferase 2, mitochondrial (Gpat2)
3. Transport: LPA(18:1(9Z)/0:0) [Mitochondrial Outer Membrane] => LPA(18:1(9Z)/0:0) [Endoplasmic Reticulum Membrane]
4. LPA(18:1(9Z)/0:0) + Docosanoyl-CoA => Coenzyme A + PA(18:1(9Z)/22:0); catalysed by 1-acylglycerol-3-phosphate O-acyltransferase 1
5. Water + PA(18:1(9Z)/22:0) => DG(18:1(9Z)/22:0/0:0) + Phosphate; catalysed by Lipin 2
6. DG(18:1(9Z)/22:0/0:0) + Docosadienoyl-CoA => Coenzyme A + TG(18:1(9Z)/22:0/22:2(13Z,16Z)); catalysed by Diacylglycerol O-acyltransferase (Dgat1)

## Linked pathways
Glycolysis via Dihydroxyacetone phosphate